One subsystem of The Consensus Genome-Scale Metabolic Model of Yeast (cltorrealba/DC_dFBA_Zenteno), a genome-scale metabolic model of Saccharomyces cerevisiae S288C: 16 reactions and 15 genes.

reaction | equation | compartment | EC | gene rule | PMID
3,4-dihydroxy-2-butanone-4-phosphate synthase | D-ribulose 5-phosphate -> 2-hydroxy-3-oxobutyl phosphate + formate + H+ | cytoplasm | 4.1.99.12 | RIB3 | 12595523
riboflavin synthase | 2-hydroxy-3-oxobutyl phosphate + 5-amino-6-(D-ribitylamino)uracil -> 6,7-dimethyl-8-(1-D-ribityl)lumazine + H+ + 2 H2O + phosphate | cytoplasm | 2.5.1.78 | RIB4 | -
riboflavin synthase | 2 6,7-dimethyl-8-(1-D-ribityl)lumazine + H+ -> 5-amino-6-(D-ribitylamino)uracil + riboflavin | cytoplasm | 2.5.1.9 | RIB5 | -
riboflavin kinase | ATP + riboflavin -> ADP + FMN + H+ | cytoplasm | 2.7.1.26 | FMN1 | -
FMN adenylyltransferase | ATP + FMN + H+ -> diphosphate + FAD | cytoplasm | 2.7.7.2 | FAD1 | -
FMN reductase | FMN + 2 H+ + NADH -> FMNH2 + NAD | cytoplasm | 1.5.1.39 | LOT6 | 15184374
FMN reductase | FMN + 2 H+ + NADPH -> FMNH2 + NADP(+) | cytoplasm | 1.5.1.39 | LOT6 | 15184374
riboflavin-5-phosphate phosphohydrolase | FMN + H2O <-> phosphate + riboflavin | cytoplasm | 3.1.3.2 | DIA3 | -
acid phosphatase (secreted) | FMN + H2O -> phosphate + riboflavin | extracellular | 3.1.3.2 | PHO5 or PHO11 or PHO3 or PHO12 | 13405892
GTP cyclohydrolase II | GTP + 3 H2O -> 2,5-diamino-4-hydroxy-6-(5-phosphoribosylamino)pyrimidine + diphosphate + formate + 2 H+ | cytoplasm | 3.5.4.25 | RIB1 | -
2,5-diamino-6-ribosylamino-4(3H)-pyrimidinone 5'-phosphate reductase (NADPH) | 2,5-diamino-4-hydroxy-6-(5-phosphoribosylamino)pyrimidine + H+ + NADPH -> 2,5-diamino-6-(5-phosphono)ribitylamino-4(3H)-pyrimidinone + NADP(+) | cytoplasm | 1.1.1.302 | RIB7 | 9068650
2,5-diamino-6-ribitylamino-4(3H)-pyrimidinone 5'-phosphate deaminase | 2,5-diamino-6-(5-phosphono)ribitylamino-4(3H)-pyrimidinone + H+ + H2O -> 5-amino-6-(5-phosphoribitylamino)uracil + ammonium | cytoplasm | 3.5.4.26, 5.4.99.28 | RIB2 | 9068650
pyrimidine phosphatase | 5-amino-6-(5-phosphoribitylamino)uracil + H2O -> 5-amino-6-(D-ribitylamino)uracil + phosphate | cytoplasm | - | - | -
riboflavin kinase | ATP + riboflavin -> ADP + FMN + H+ | mitochondrion | 2.7.1.26 | FMN1 | -
FMN adenylyltransferase | ATP + FMN + H+ -> diphosphate + FAD | mitochondrion | - | FAD1 | -
flavin prenyltransferase | dimethylallyl phosphate + FMNH2 <-> phosphate + prenylated FMNH2 | mitochondrion | 2.5.1.129 | PAD1 | -

Genes: RIB2, RIB7, RIB3, PHO5, PHO11, PHO3, PHO12, FAD1, LOT6, RIB1, FMN1, RIB4, RIB5, DIA3, PAD1

Subsystem: Riboflavin metabolism